Benzoxazinoid biosynthesis in Calothrix sp. PCC 6303
Subsystem of Path2Models BMID000000142425, a genome-scale metabolic model of Calothrix sp. PCC 6303. It holds 1 reaction and 1 gene.
The model assigns no subsystems; reactions are grouped by the KEGG pathway of their KEGG reaction, so a group may be only a fragment of its pathway. Arrows are two-way because the pipeline did not curate directions.

reaction | equation | compartment | EC | gene rule | PMID
(1S,2R)-1-C-(indol-3-yl)glycerol 3-phosphate D-glyceraldehyde-3-phosphate-lyase | indole + D-glyceraldehyde 3-phosphate <=> (1S,2R)-1-C-(indol-3-yl)glycerol 3-phosphate(2-) | intracellular | 4.1.2.8, 4.2.1.20 | Cal6303_4042 | -